Shewanella_amazonensis_SB2B_SEED_model (yw595/SEED): Glycolysis and Gluconeogenesis
Organism: Shewanella amazonensis SB2B
6 reactions and 7 genes.

1. 2-Phospho-D-glycerate hydro-lyase (rxn00459), EC 4.2.1.11
   2-Phospho-D-glycerate ⇌ H2O + Phosphoenolpyruvate  (cytosol)
   Genes: peg.975

2. D-Fructose-1,6-bisphosphate 1-phosphohydrolase (rxn00549), EC 3.1.3.11
   H2O + D-fructose-1,6-bisphosphate → Phosphate + H+ + D-fructose-6-phosphate  (cytosol)
   Genes: peg.562

3. 2-Phospho-D-glycerate 2,3-phosphomutase (rxn01106), EC 5.4.2.4
   2-Phospho-D-glycerate ⇌ 3-Phosphoglycerate  (cytosol)
   Genes: peg.55

4. ATP:3-phospho-D-glycerate 1-phosphotransferase (rxn01100), EC 2.7.2.3
   ATP + H+ + 3-Phosphoglycerate ⇌ ADP + 1,3-Bisphospho-D-glycerate  (cytosol)
   Genes: peg.2584

5. D-Glyceraldehyde-3-phosphate:NAD+ oxidoreductase(phosphorylating) (rxn00781), EC 1.2.1.13
   NADH + 1,3-Bisphospho-D-glycerate → NAD + Phosphate + Glyceraldehyde3-phosphate  (cytosol)
   Genes: (peg.1701) or (peg.465)

6. D-Glyceraldehyde-3-phosphate:NADP+ oxidoreductase(phosphorylating) (rxn00782), EC 1.2.1.12
   NADPH + 1,3-Bisphospho-D-glycerate → NADP + Phosphate + Glyceraldehyde3-phosphate  (cytosol)
   Genes: peg.1699

Genes: peg.1701, peg.465, peg.975, peg.562, peg.55, peg.1699, peg.2584